sucrose degradation II (sucrose synthase) in an organism or community that the file does not name
Subsystem of GCA_003086375-draft (mjrimon/Sulfolobus-panGEM), a genome-scale metabolic model of an organism or community that the file does not name. It holds 16 reactions and 3 genes.

- UTP + Glucose-1-phosphate ⇌ PPi + UDP-glucose in the cytosol. UTP:alpha-D-glucose-1-phosphate uridylyltransferase (EC 2.7.7.64, 2.7.7.9), encoded by PVU69735.1.
- UDP-glucose + D-Fructose ⇌ UDP + Sucrose in the cytosol. UDPglucose:D-fructose 2-alpha-D-glucosyltransferase (EC 2.4.1.13), no gene assigned.
- D-Fructose + NDP-glucose ⇌ Sucrose + NDP in the cytosol. NDP-glucose:D-fructose 2-alpha-D-glucosyltransferase (EC 2.4.1.13), no gene assigned.
- ADP + Sucrose ⇌ D-Fructose + ADPglucose in the cytosol. ADP-glucose:D-fructose 2-alpha-D-glucosyltransferase (EC 2.4.1.13), no gene assigned.
- ATP + D-Fructose → H+ + ADP + D-fructose-6-phosphate in the cytosol. ATP:D-fructose 6-phosphotransferase (EC 2.7.1.4), encoded by PVU70840.1.
- D-glucose-6-phosphate ⇌ D-fructose-6-phosphate in the cytosol. D-glucose-6-phosphate aldose-ketose-isomerase (EC 5.3.1.9), encoded by PVU71146.1.
- beta-D-Glucose 6-phosphate ⇌ D-fructose-6-phosphate in the cytosol. beta-D-Glucose 6-phosphate ketol-isomerase (EC 5.3.1.9), encoded by PVU71146.1.
- ATP + D-Fructose → H+ + ADP + 6-O-phosphonato-beta-D-fructofuranose in the cytosol. ATP:D-fructose 6-phosphotransferase (EC 2.7.1.4), encoded by PVU70840.1.
- 6-O-phosphonato-alpha-D-glucopyranose ⇌ 6-O-phosphonato-beta-D-fructofuranose in the cytosol. alpha-D-Glucose 6-phosphate ketol-isomerase (EC 5.3.1.9), encoded by PVU71146.1.
- Glucose-1-phosphate ⇌ D-glucose-6-phosphate in the cytosol. alpha-D-Glucose 1-phosphate 1,6-phosphomutase (EC 5.4.2.2, 2.7.5.1), encoded by PVU71146.1.
- D-glucose-6-phosphate ⇌ beta-D-Glucose 6-phosphate in the cytosol. alpha-D-Glucose 6-phosphate ketol-isomerase (EC 5.3.1.9), encoded by PVU71146.1.
- Glucose-1-phosphate ⇌ beta-D-Glucose 6-phosphate in the cytosol. alpha-D-glucose 1,6-phosphomutase (EC 5.4.2.2, 2.7.5.1), encoded by PVU71146.1.
- Ribose 1-phosphate ⇌ ribose-5-phosphate in the cytosol. D-Ribose 1,5-phosphomutase (EC 5.4.2.2, 2.7.5.1), encoded by PVU71146.1.
- alpha-D-Hexose 1-phosphate ⇌ alpha-D-Hexose 6-phosphate in the cytosol. alpha-D-Hexose 1-phosphate 1,6-phosphomutase (EC 5.4.2.2, 2.7.5.1), encoded by PVU71146.1.
- Ribose 1-phosphate ⇌ alpha-D-Ribose 5-phosphate in the cytosol. D-Ribose 1,5-phosphomutase (EC 5.4.2.2, 2.7.5.1), encoded by PVU71146.1.
- ATP + FRUCTOSE → H+ + ADP + 6-O-phosphonato-beta-D-fructofuranose in the cytosol. ATP:D-fructose 6-phosphotransferase (EC 2.7.1.4), encoded by PVU70840.1.

Genes: PVU69735.1, PVU70840.1, PVU71146.1